Aflatoxin biosynthesis in Yersinia pestis bv. Medievalis (strain Harbin 35)
Subsystem of Path2Models BMID000000142777, a genome-scale metabolic model of Yersinia pestis bv. Medievalis (strain Harbin 35). It holds 1 reaction and 4 genes.
The model assigns no subsystems; reactions are grouped by the KEGG pathway of their KEGG reaction, so a group may be only a fragment of its pathway. Arrows are two-way because the pipeline did not curate directions.

- H(+) + malonyl-CoA(5-) + ADP + phosphate ⇌ acetyl-CoA(4-) + ATP + bicarbonate in the intracellular. Acetyl-CoA:carbon-dioxide ligase (ADP-forming) (EC 6.4.1.2), encoded by YPC_1099 or YPC_1521 or YPC_4348 or YPC_4349. KEGG R00742.